1496.2356.PATRIC.KEGGprot.bhi (csbl/cdifficile_diet_interactions): Biotin metabolism
Organism: an organism or community that the file does not name
3 reactions and 4 genes.
The model file names no subsystems; reactions are grouped by the subsystem or pathway that their identifiers have in BiGG, VMH, KEGG or MetaCyc, so a group may be only a fragment of its pathway.
The model names genes by KEGG entries, such as cdc:CD196_3349. These are probably homologs, not this organism's own genes.

1. Biotin:CoA ligase (AMP-forming) (rxn00792_c), EC 6.2.1.11, 6.3.4.10, 6.3.4.11
   BIOT + ATP -> Biotinyl-5-AMP + PPi  (cytosol)
   Genes: cdc:CD196_3349 or hwc:Hqrw_3305 or wci:WS105_0555

2. Biotinyl-5'-AMP:apo-[carboxylase] ligase (AMP-forming) (rxn06864_c), EC 6.3.4.10, 6.3.4.11, 6.3.4.15
   Apo-[carboxylase] + Biotinyl-5-AMP <-> Holo-[carboxylase] + AMP + 2 H+  (cytosol)
   Genes: cdc:CD196_3349 or hwc:Hqrw_3305 or wci:WS105_0555

3. 7,8-Diaminononanoate:carbon-dioxide cyclo-ligase (rxn27785_c), EC 6.3.3.3
   7-8-Diaminononanoate + ATP + CO2 -> Dethiobiotin + ADP + Phosphate + 3 H+  (cytosol)
   Genes: sgl:SG1466

Genes: cdc:CD196_3349, hwc:Hqrw_3305, wci:WS105_0555, sgl:SG1466